EMBL GEMs Catabacter hongkongensis HKU16: Transport, Outer Membrane
Organism: Catabacter hongkongensis HKU16
4 reactions and 1 gene.
The model file names no subsystems; reactions are grouped by the subsystem or pathway that their identifiers have in BiGG, VMH, KEGG or MetaCyc, so a group may be only a fragment of its pathway.

1. 1,4-alpha-D-glucan transport via diffusion (extracellular to periplasm) irreversible, EC 2.4.1.161
   1,4-alpha-D-glucan [extracellular space] => 1,4-alpha-D-glucan [periplasm]

2. 3-methylbutanoic acid transport via diffusion (extracellular to periplasm)
   3-Methylbutanoic acid [extracellular space] <=> 3-Methylbutanoic acid [periplasm]

3. 4-hydroxyphenylacetate transport via diffusion (extracellular to periplasm)
   4-Hydroxyphenylacetate [extracellular space] <=> 4-Hydroxyphenylacetate [periplasm]
   Genes: WP_082103591.1

4. Protoheme transport irreversible out via diffusion (periplasm to extracellular)
   Protoheme [periplasm] => Protoheme [extracellular space]